One subsystem of Model Exported from COBRA Toolbox (Ampholyt/ppa-yli-comparison), a genome-scale metabolic model of Yarrowia lipolytica CLIB122: 74 reactions and 22 genes.

- AMP + ATP ⇌ 2 ADP in the cytoplasm. adenylate kinase (EC 2.7.4.3), encoded by YALI0B00704g.
- AMP + ATP ⇌ 2 ADP in the mitochondrion. adenylate kinase mitochondrial (EC 2.7.4.3), encoded by YALI0F26521g.
- AMP + GTP ⇌ ADP + GDP in the cytoplasm. adentylate kinase GTP (EC 2.7.4.10, 2.7.4.4), encoded by YALI0B00704g.
- AMP + GTP ⇌ ADP + GDP in the mitochondrion. adentylate kinase GTP (EC 2.7.4.10, 2.7.4.4), encoded by YALI0B00704g.
- AMP + ITP ⇌ ADP + IDP in the mitochondrion. adentylate kinase ITP mitochondrial, encoded by YALI0F26521g.
- AMP + H2O → Adenine + alpha D Ribose 5 phosphate in the cytoplasm. AMP nucleosidase (EC 3.2.2.4), encoded by YALI0E11495g.
- Adenine + 5 Phospho alpha D ribose 1 diphosphate → AMP + Diphosphate in the cytoplasm. adenine phosphoribosyltransferase (EC 2.4.2.7, 2.4.2.8), encoded by YALI0D05797g.
- Adenosine + Phosphate ⇌ Adenine + alpha D Ribose 1 phosphate in the cytoplasm. purine nucleoside phosphorylase Adenosine (EC 2.4.2.1), encoded by YALI0F30129g.
- Deoxyadenosine + Phosphate ⇌ 2 Deoxy D ribose 1 phosphate + Adenine in the cytoplasm. purine nucleoside phosphorylase Deoxyadenosine (EC 2.4.2.1), encoded by YALI0F30129g.
- Deoxyguanosine + Phosphate ⇌ 2 Deoxy D ribose 1 phosphate + Guanine in the cytoplasm. purine nucleoside phosphorylase Deoxyguanosine (EC 2.4.2.1, 2.4.2.4), encoded by YALI0F30129g.
- Deoxyinosine + Phosphate ⇌ 2 Deoxy D ribose 1 phosphate + Hypoxanthine in the cytoplasm. purine nucleoside phosphorylase Deoxyinosine (EC 2.4.2.1, 2.4.2.4), encoded by YALI0F30129g.
- Hypoxanthine + 5 Phospho alpha D ribose 1 diphosphate → IMP + Diphosphate in the cytoplasm. hypoxanthine phosphoribosyltransferase Hypoxanthine (EC 2.4.2.8), encoded by YALI0E16753g.
- H2O + IMP → Inosine + Phosphate in the cytoplasm. 5 nucleotidase IMP (EC 3.1.3.5, 3.1.3.99), encoded by YALI0C19866g and YALI0A08217g.
- ATP + Inosine → ADP + H + IMP in the cytoplasm. insosine kinase (EC 2.7.1.73), no gene assigned.
- Inosine + Phosphate ⇌ Hypoxanthine + alpha D Ribose 1 phosphate in the cytoplasm. purine nucleoside phosphorylase Inosine (EC 2.4.2.1, 2.4.2.15), encoded by YALI0F30129g.
- Guanosine + Phosphate ⇌ Guanine + alpha D Ribose 1 phosphate in the cytoplasm. purine nucleoside phosphorylase Guanosine (EC 2.4.2.1, 2.4.2.15), encoded by YALI0F03597g and YALI0B13420g and YALI0F30129g.
- Guanine + 5 Phospho alpha D ribose 1 diphosphate → GMP + Diphosphate in the cytoplasm. guanine phosphoribosyltransferase (EC 2.4.2.22, 2.4.2.7, 2.4.2.8), encoded by YALI0E16753g.
- GMP + H2O → Guanosine + Phosphate in the cytoplasm. 5 nucleotidase GMP (EC 3.1.3.5), encoded by YALI0C19866g and YALI0A08217g.
- Guanosine + H2O → Guanine + D_Ribose in the cytoplasm. gnnuc (EC 3.2.2.1, 3.2.2.8), encoded by YALI0F03597g.
- ATP + Guanosine → ADP + GMP + H in the cytoplasm. guanosine kinase (EC 2.7.1.73), no gene assigned.
- Phosphate + Xanthosine ⇌ alpha D Ribose 1 phosphate + Xanthine in the cytoplasm. purine nucleoside phosphorylase Xanthosine (EC 2.4.2.-, 2.4.2.1), encoded by YALI0F30129g.
- Phosphate + Uridine ⇌ alpha D Ribose 1 phosphate + Uracil in the cytoplasm. pyrimidine nucleoside phosphorylase uracil (EC 2.4.2.2, 2.4.2.3), no gene assigned.
- 5 Phospho alpha D ribose 1 diphosphate + Xanthine → Diphosphate + Xanthosine 5 phosphate in the cytoplasm. xanthine phosphoribosyltransferase (EC 2.4.2.22, 2.4.2.8), encoded by YALI0E16753g.
- H2O + Xanthosine 5 phosphate → Phosphate + Xanthosine in the cytoplasm. 5 nucleotidase XMP (EC 3.1.3.5), encoded by YALI0C19866g and YALI0A08217g.
- ATP + H2O → ADP + H + Phosphate in the cytoplasm. ATP maintenance requirement (EC 3.6.1.15, 3.6.1.3, 3.6.1.5), no gene assigned.
- CMP + H2O → Cytosine + alpha D Ribose 5 phosphate in the cytoplasm. CMP nucleosidase (EC 3.2.2.10), no gene assigned.
- ATP + CMP ⇌ ADP + CDP in the cytoplasm. cytidylate kinase CMP (EC 2.7.4.14, 2.7.4.25), no gene assigned.
- ATP + CDP ⇌ ADP + CTP in the cytoplasm. nucleoside diphosphate kinase ATPCDP (EC 2.7.4.6), encoded by YALI0F09229g.
- CTP + Reduced_thioredoxin → dCTP + H2O + Oxidized_thioredoxin in the cytoplasm. ribonucleoside triphosphate reductase CTP (EC 1.17.4.2), no gene assigned.
- dCTP + H2O + H → dUTP + Ammonium in the cytoplasm. dCTP deaminase (EC 3.5.4.13), encoded by YALI0C23210g.
- ATP + dUDP ⇌ ADP + dUTP in the cytoplasm. nucleoside diphosphate kinase ATPdUDP (EC 2.7.4.6), encoded by YALI0F09229g.
- ATP + dCDP ⇌ ADP + dCTP in the cytoplasm. nucleoside diphosphate kinase ATPdCDP (EC 2.7.4.6), encoded by YALI0F09229g.
- CDP + Reduced_thioredoxin → dCDP + H2O + Oxidized_thioredoxin in the cytoplasm. ribonucleoside diphosphate reductase CDP (EC 1.17.4.1), encoded by (YALI0B03630g and YALI0D03333g) or YALI0F31735g.
- ATP + dCMP ⇌ ADP + dCDP in the cytoplasm. cytidylate kinase dCMP (EC 2.7.4.13, 2.7.4.14, 2.7.4.25), no gene assigned.
- ATP + dAMP ⇌ ADP + dADP in the cytoplasm. deoxyadenylate kinase (EC 2.7.4.11, 2.7.4.13, 2.7.4.3), no gene assigned.
- ATP + dADP ⇌ ADP + dATP in the cytoplasm. nucleoside diphosphate kinase ATPdADP (EC 2.7.4.6), encoded by YALI0F09229g.
- ATP + dTMP ⇌ ADP + dTDP in the cytoplasm. dTMP kinase (EC 2.7.4.12, 2.7.4.13, 2.7.4.9), encoded by YALI0C13354g.
- ATP + dTDP ⇌ ADP + dTTP in the cytoplasm. nucleoside diphosphate kinase ATPdTDP (EC 2.7.4.6), encoded by YALI0F09229g.
- GDP + H2O → GMP + H + Phosphate in the cytoplasm. nucleoside diphosphatase GDP (EC 3.6.1.42, 3.6.1.5, 3.6.1.6), encoded by YALI0C17941g.
- GDP + H2O → GMP + H + Phosphate in the Golgi. nucleoside diphosphatase GDP Golgi (EC 3.6.1.42, 3.6.1.5, 3.6.1.6), encoded by YALI0C17941g.
- ATP + GDP ⇌ ADP + GTP in the cytoplasm. nucleoside diphosphate kinase ATPGDP (EC 2.7.4.6), encoded by YALI0F09229g.
- ATP + UDP ⇌ ADP + UTP in the cytoplasm. nucleoside diphosphate kinase ATPUDP (EC 2.7.4.6), encoded by YALI0F09229g.
- Reduced_thioredoxin + UTP → dUTP + H2O + Oxidized_thioredoxin in the cytoplasm. ribonucleoside triphosphate reductase UTP (EC 1.17.4.2), no gene assigned.
- dUMP + H2O → Deoxyuridine + Phosphate in the cytoplasm. 5 nucleotidase dUMP (EC 3.1.3.5, 3.1.3.89), encoded by YALI0C19866g and YALI0A08217g.
- H2O + UMP → Phosphate + Uridine in the cytoplasm. 5 nucleotidase UMP (EC 3.1.3.5), encoded by YALI0C19866g and YALI0A08217g.
- dCMP + H2O → Deoxycytidine + Phosphate in the cytoplasm. 5 nucleotidase dCMP (EC 3.1.3.5, 3.1.3.89), encoded by YALI0C19866g and YALI0A08217g.
- Deoxycytidine + H2O + H → Deoxyuridine + Ammonium in the cytoplasm. deoxycytidine deaminase (EC 3.5.4.5), encoded by YALI0D17072g.
- CMP + H2O → Cytidine + Phosphate in the cytoplasm. 5 nucleotidase CMP (EC 3.1.3.5, 3.1.3.91), encoded by YALI0C19866g and YALI0A08217g.
- Cytidine + GTP → CMP + GDP + H in the cytoplasm. cytidine kinase GTP (EC 2.7.1.213, 2.7.1.48), encoded by YALI0E31009g.
- dTMP + H2O → Phosphate + Thymidine in the cytoplasm. 5 nucleotidase dTMP (EC 3.1.3.35, 3.1.3.5, 3.1.3.89), encoded by YALI0C19866g and YALI0A08217g.
- dAMP + H2O → Deoxyadenosine + Phosphate in the cytoplasm. 5 nucleotidase dAMP (EC 3.1.3.5, 3.1.3.89), encoded by YALI0C19866g and YALI0A08217g.
- AMP + H2O → Adenosine + Phosphate in the cytoplasm. 5 nucleotidase AMP (EC 3.1.3.5), encoded by YALI0C19866g and YALI0A08217g.
- Adenosine + ATP → ADP + AMP + H in the cytoplasm. adenosine kinase (EC 2.7.1.20, 2.7.1.74), encoded by YALI0F23463g.
- Adenosine + H2O → Adenine + D_Ribose in the cytoplasm. adenosine hydrolase (EC 3.2.2.1, 3.2.2.7, 3.2.2.8), encoded by YALI0F03597g.
- GTP + H2O → GDP + H + Phosphate in the cytoplasm. nucleoside triphosphatase GTP (EC 3.6.1.15, 3.6.1.5, 3.6.5.1), encoded by YALI0C19712g.
- ADP + Reduced_thioredoxin → dADP + H2O + Oxidized_thioredoxin in the cytoplasm. ribonucleoside diphosphate reductase ADP (EC 1.17.4.1), encoded by (YALI0B03630g and YALI0D03333g) or YALI0F31735g.
- ADP + Reduced_thioredoxin → dADP + H2O + Oxidized_thioredoxin in the nucleus. ribonucleoside diphosphate reductase nuclear (EC 1.17.4.1), encoded by (YALI0B03630g and YALI0D03333g) or YALI0F31735g.
- GDP + Reduced_thioredoxin → dGDP + H2O + Oxidized_thioredoxin in the cytoplasm. ribonucleoside diphosphate reductase GDP (EC 1.17.4.1), encoded by (YALI0B03630g and YALI0D03333g) or YALI0F31735g.
- dGDP + H2O → dGMP + H + Phosphate in the cytoplasm. nucleoside diphosphatase dGDP (EC 3.1.3.5, 3.6.1.6), encoded by YALI0C17941g.
- dGMP + H2O → Deoxyguanosine + Phosphate in the cytoplasm. 5 nucleotidase dGMP (EC 3.1.3.5, 3.1.3.89), encoded by YALI0C19866g and YALI0A08217g.
- ATP + dGDP ⇌ ADP + dGTP in the cytoplasm. nucleoside diphosphate kinase ATPdGDP (EC 2.7.4.6), encoded by YALI0F09229g.
- dGTP + H2O → dGDP + H + Phosphate in the cytoplasm. nucleoside triphosphatase dGTP (EC 3.6.1, 3.6.1.15), encoded by YALI0C19712g.
- GDP + Reduced_thioredoxin → dGDP + H2O + Oxidized_thioredoxin in the nucleus. ribonucleoside diphosphate reductase GDP nuclear (EC 1.17.4.1), encoded by (YALI0B03630g and YALI0D03333g) or YALI0F31735g.
- CDP + Reduced_thioredoxin → dCDP + H2O + Oxidized_thioredoxin in the nucleus. ribonucleoside diphosphate reductase CDP nuclear (EC 1.17.4.1), encoded by (YALI0B03630g and YALI0D03333g) or YALI0F31735g.
- Reduced_thioredoxin + UDP → dUDP + H2O + Oxidized_thioredoxin in the cytoplasm. ribonucleoside diphosphate reductase UDP (EC 1.17.4.1), encoded by (YALI0B03630g and YALI0D03333g) or YALI0F31735g.
- ATP + dUMP ⇌ ADP + dUDP in the cytoplasm. uridylate kinase dUMP (EC 2.7.4.13, 2.7.4.4, 2.7.4.9), encoded by YALI0F09339g.
- Reduced_thioredoxin + UDP → dUDP + H2O + Oxidized_thioredoxin in the nucleus. ribonucleoside diphosphate reductase UDP nuclear (EC 1.17.4.1), encoded by (YALI0B03630g and YALI0D03333g) or YALI0F31735g.
- ATP + dUMP ⇌ ADP + dUDP in the nucleus. uridylate kinase dUMP nuclear (EC 2.7.4.13, 2.7.4.4, 2.7.4.9), encoded by YALI0F09339g.
- ATP + Reduced_thioredoxin → dATP + H2O + Oxidized_thioredoxin in the cytoplasm. ribonucleoside triphosphate reductase ATP (EC 1.17.4.2), no gene assigned.
- GTP + Reduced_thioredoxin → dGTP + H2O + Oxidized_thioredoxin in the cytoplasm. ribonucleoside triphosphate reductase GTP (EC 1.17.4.2), no gene assigned.
- ATP + UMP ⇌ ADP + UDP in the cytoplasm. UMP kinase (EC 2.7.4.14, 2.7.4.22, 2.7.4.4), encoded by YALI0F09339g.
- ATP + UMP ⇌ ADP + UDP in the nucleus. UMP kinase nuclear (EC 2.7.4.14, 2.7.4.22, 2.7.4.4), encoded by YALI0F09339g.
- AMP + ITP ⇌ ADP + IDP in the cytoplasm. adentylate kinase ITP, encoded by YALI0B00704g.
- ATP + IDP ⇌ ADP + ITP in the cytoplasm. nucleoside diphosphate kinase ATPIDP (EC 2.7.4.6), encoded by YALI0F09229g.

Genes: YALI0B00704g, YALI0F26521g, YALI0F23463g, YALI0F03597g, YALI0D05797g, YALI0E11495g, YALI0E31009g, YALI0C23210g, YALI0D17072g, YALI0C13354g, YALI0E16753g, YALI0C17941g, YALI0F09229g, YALI0C19866g, YALI0A08217g, YALI0C19712g, YALI0F30129g, YALI0B13420g, YALI0B03630g, YALI0D03333g, YALI0F31735g, YALI0F09339g

Subsystem: Nucleotide Salvage Pathway